One subsystem of Clostridium sp. SS2/1 (cgj-tang/MAMBO_MCMC_run), a genome-scale metabolic model of Clostridium sp. SS2/1: 161 reactions and 16 genes (part 2 of 2).
The model file names no subsystems; reactions are grouped by the subsystem or pathway that their identifiers have in BiGG, VMH, KEGG or MetaCyc, so a group may be only a fragment of its pathway.

81. anteisoheptadecanoyl-glycerol-3-phosphate O-acyltransferase, EC 2.3.1.15
   fa12coa,Anteiso-C17:0 CoA Anteisoheptadecanoyl-CoA + Glycerol 3-phosphate => 1-anteisoheptadecanoyl-sn-glycerol 3-phosphate (14-methyl-hexadecanoyl, anteiso-C17) + CoA  (cytosol)
   Genes: 0000000.0.peg.2311 [g304] and 0000000.0.peg.647 [g305]

82. Glycerophosphodiester phosphodiesterase (Glycerophosphocholine), EC 3.1.4.46
   sn-Glycero-3-phosphocholine + H2O => Choline + Glycerol 3-phosphate + H+  (cytosol)
   Genes: 0000000.0.peg.1032 [g366] or 0000000.0.peg.2729 [g367]

83. glycerol-3-phosphate acyltransferase (C12:0), EC 2.3.1.15
   Dodecanoyl-ACP (n-C12:0ACP) + Glycerol 3-phosphate => 1-acyl-sn-glycerol 3-phosphate(2-) + acyl carrier protein  (cytosol)
   Genes: 0000000.0.peg.2311 [g304] and 0000000.0.peg.647 [g305]

84. 1-tetradecanoyl-sn-glycerol 3-phosphate O-acyltransferase (n-C12:0), EC 2.3.1.51
   1-acyl-sn-glycerol 3-phosphate(2-) + Dodecanoyl-ACP (n-C12:0ACP) => acyl carrier protein + 1,2-didodecanoyl-sn-glycerol 3-phosphate  (cytosol)
   Genes: 0000000.0.peg.2709 [g42]

85. CDP-diacylglycerol synthetase (n-C12:0), EC 2.7.7.41
   CTP + H+ + 1,2-didodecanoyl-sn-glycerol 3-phosphate => CDP-1,2-didodecanoylglycerol + Diphosphate  (cytosol)
   Genes: 0000000.0.peg.1558 [g195]

86. Phosphatidylglycerol synthase (n-C12:0), EC 2.7.8.5
   CDP-1,2-didodecanoylglycerol + Glycerol 3-phosphate => CMP + H+ + Phosphatidylglycerophosphate (didodecanoyl, n-C12:0)  (cytosol)
   Genes: 0000000.0.peg.1700 [g545]

87. phosphatidylglycerol phosphate phosphatase (n-C14:0), EC 3.1.3.27
   H2O + Phosphatidylglycerophosphate (didodecanoyl, n-C12:0) => Phosphatidylglycerol (didodecanoyl, n-C12:0) + phosphate  (cytosol)
   Genes: 0000000.0.peg.378 [g544]

88. Phosphatidylserine syntase (n-C12:0), EC 2.7.8.8
   CDP-1,2-didodecanoylglycerol + L-serine => CMP + H+ + phosphatidylserine (didodecanoyl, n-C12:0)  (cytosol)
   Genes: 0000000.0.peg.807 [g584]

89. Phosphatidylserine decarboxylase (n-C12:0), EC 4.1.1.65
   H+ + phosphatidylserine (didodecanoyl, n-C12:0) => CO2 + phosphatidylethanolamine (didodecanoyl, n-C12:0)  (cytosol)
   Genes: 0000000.0.peg.808 [g582]

90. Lysophospholipase L1 (2-acylglycerophosphotidate, n-C12:0), EC 3.1.1.5
   1-acyl-sn-glycerol 3-phosphate(2-) + H2O => laurate + Glycerol 3-phosphate + H+  (cytosol)
   Genes: 0000000.0.peg.1443 [g434] or 0000000.0.peg.2198 [g435]

91. glycerol-3-phosphate acyltransferase (C14:0), EC 2.3.1.15
   Glycerol 3-phosphate + Myristoyl-ACP (n-C14:0ACP) => 1-tetradecanoyl-sn-glycerol 3-phosphate + acyl carrier protein  (cytosol)
   Genes: 0000000.0.peg.2311 [g304] and 0000000.0.peg.647 [g305]

92. 1-tetradecanoyl-sn-glycerol 3-phosphate O-acyltransferase (n-C14:0), EC 2.3.1.51
   1-tetradecanoyl-sn-glycerol 3-phosphate + Myristoyl-ACP (n-C14:0ACP) => acyl carrier protein + 1,2-ditetradecanoyl-sn-glycerol 3-phosphate  (cytosol)
   Genes: 0000000.0.peg.2709 [g42]

93. Lysophospholipase L1 (2-acylglycerophosphotidate, n-C14:0), EC 3.1.1.5
   1-tetradecanoyl-sn-glycerol 3-phosphate + H2O => Glycerol 3-phosphate + H+ + tetradecanoate (n-C14:0)  (cytosol)
   Genes: 0000000.0.peg.1443 [g434] or 0000000.0.peg.2198 [g435]

94. glycerol-3-phosphate acyltransferase (C14:1), EC 2.3.1.15
   Glycerol 3-phosphate + cis-tetradec-7-enoyl-[acyl-carrier protein] (n-C14:1) => 1-tetradec-7-enoyl-sn-glycerol 3-phosphate + acyl carrier protein  (cytosol)
   Genes: 0000000.0.peg.2311 [g304] and 0000000.0.peg.647 [g305]

95. 1-tetradec-7-enoyl-sn-glycerol 3-phosphate O-acyltransferase (n-C14:1), EC 2.3.1.51
   1-tetradec-7-enoyl-sn-glycerol 3-phosphate + cis-tetradec-7-enoyl-[acyl-carrier protein] (n-C14:1) => acyl carrier protein + 1,2-ditetradec-7-enoyl-sn-glycerol 3-phosphate  (cytosol)
   Genes: 0000000.0.peg.2709 [g42]

96. CDP-diacylglycerol synthetase (n-C14:1), EC 2.7.7.41
   CTP + H+ + 1,2-ditetradec-7-enoyl-sn-glycerol 3-phosphate => CDP-1,2-ditetradec-7-enoylglycerol + Diphosphate  (cytosol)
   Genes: 0000000.0.peg.1558 [g195]

97. Phosphatidylglycerol synthase (n-C14:1), EC 2.7.8.5
   CDP-1,2-ditetradec-7-enoylglycerol + Glycerol 3-phosphate => CMP + H+ + Phosphatidylglycerophosphate (ditetradec-7-enoyl, n-C14:1)  (cytosol)
   Genes: 0000000.0.peg.1700 [g545]

98. phosphatidylglycerol phosphate phosphatase (n-C14:1), EC 3.1.3.27
   H2O + Phosphatidylglycerophosphate (ditetradec-7-enoyl, n-C14:1) => Phosphatidylglycerol (ditetradec-7-enoyl, n-C14:1) + phosphate  (cytosol)
   Genes: 0000000.0.peg.378 [g544]

99. Phosphatidylserine syntase (n-C14:1), EC 2.7.8.8
   CDP-1,2-ditetradec-7-enoylglycerol + L-serine => CMP + H+ + phosphatidylserine (ditetradec-7-enoyl, n-C14:1)  (cytosol)
   Genes: 0000000.0.peg.807 [g584]

100. Phosphatidylserine decarboxylase (n-C14:1), EC 4.1.1.65
   H+ + phosphatidylserine (ditetradec-7-enoyl, n-C14:1) => CO2 + phosphatidylethanolamine (ditetradec-7-enoyl, n-C14:1)  (cytosol)
   Genes: 0000000.0.peg.808 [g582]

101. Lysophospholipase L1 (2-acylglycerophosphotidate, n-C14:1), EC 3.1.1.5
   1-tetradec-7-enoyl-sn-glycerol 3-phosphate + H2O => Glycerol 3-phosphate + H+ + tetradecenoate (n-C14:1)  (cytosol)
   Genes: 0000000.0.peg.1443 [g434] or 0000000.0.peg.2198 [g435]

102. glycerol-3-phosphate acyltransferase (C16:0), EC 2.3.1.15
   Glycerol 3-phosphate + Palmitoyl-ACP (n-C16:0ACP) => 1-hexadecanoyl-sn-glycerol 3-phosphate + acyl carrier protein  (cytosol)
   Genes: 0000000.0.peg.2311 [g304] and 0000000.0.peg.647 [g305]

103. 1-hexadecanoyl-sn-glycerol 3-phosphate O-acyltransferase (n-C16:0), EC 2.3.1.51
   1-hexadecanoyl-sn-glycerol 3-phosphate + Palmitoyl-ACP (n-C16:0ACP) => acyl carrier protein + 1,2-dihexadecanoyl-sn-glycerol 3-phosphate  (cytosol)
   Genes: 0000000.0.peg.2709 [g42]

104. Lysophospholipase L1 (2-acylglycerophosphotidate, n-C16:0), EC 3.1.1.5
   1-hexadecanoyl-sn-glycerol 3-phosphate + H2O => Glycerol 3-phosphate + H+ + Hexadecanoate (n-C16:0)  (cytosol)
   Genes: 0000000.0.peg.1443 [g434] or 0000000.0.peg.2198 [g435]

105. glycerol-3-phosphate acyltransferase (C16:1), EC 2.3.1.15
   Glycerol 3-phosphate + cis-hexadec-9-enoyl-[acyl-carrier protein] (n-C16:1) => 1-hexadec-9-enoyl-sn-glycerol 3-phosphate + acyl carrier protein  (cytosol)
   Genes: 0000000.0.peg.2311 [g304] and 0000000.0.peg.647 [g305]

106. 1-hexadec-7-enoyl-sn-glycerol 3-phosphate O-acyltransferase (n-C16:1), EC 2.3.1.51
   1-hexadec-9-enoyl-sn-glycerol 3-phosphate + cis-hexadec-9-enoyl-[acyl-carrier protein] (n-C16:1) => acyl carrier protein + 1,2-dihexadec-9-enoyl-sn-glycerol 3-phosphate  (cytosol)
   Genes: 0000000.0.peg.2709 [g42]

107. CDP-diacylglycerol synthetase (n-C16:1), EC 2.7.7.41
   CTP + H+ + 1,2-dihexadec-9-enoyl-sn-glycerol 3-phosphate => CDP-1,2-dihexadec-9-enoylglycerol + Diphosphate  (cytosol)
   Genes: 0000000.0.peg.1558 [g195]

108. Phosphatidylglycerol synthase (n-C16:1), EC 2.7.8.5
   CDP-1,2-dihexadec-9-enoylglycerol + Glycerol 3-phosphate => CMP + H+ + Phosphatidylglycerophosphate (dihexadec-9-enoyl, n-C16:1)  (cytosol)
   Genes: 0000000.0.peg.1700 [g545]

109. phosphatidylglycerol phosphate phosphatase (n-C16:1), EC 3.1.3.27
   H2O + Phosphatidylglycerophosphate (dihexadec-9-enoyl, n-C16:1) => Phosphatidylglycerol (dihexadec-9-enoyl, n-C16:1) + phosphate  (cytosol)
   Genes: 0000000.0.peg.378 [g544]

110. Phosphatidylserine syntase (n-C16:1), EC 2.7.8.8
   CDP-1,2-dihexadec-9-enoylglycerol + L-serine => CMP + H+ + phosphatidylserine (dihexadec-9-enoyl, n-C16:1)  (cytosol)
   Genes: 0000000.0.peg.807 [g584]

111. Phosphatidylserine decarboxylase (n-C16:1), EC 4.1.1.65
   H+ + phosphatidylserine (dihexadec-9-enoyl, n-C16:1) => CO2 + phosphatidylethanolamine (dihexadec-9enoyl, n-C16:1)  (cytosol)
   Genes: 0000000.0.peg.808 [g582]

112. Lysophospholipase L1 (2-acylglycerophosphotidate, n-C16:1), EC 3.1.1.5
   1-hexadec-9-enoyl-sn-glycerol 3-phosphate + H2O => Glycerol 3-phosphate + H+ + Hexadecenoate (n-C16:1)  (cytosol)
   Genes: 0000000.0.peg.1443 [g434] or 0000000.0.peg.2198 [g435]

113. glycerol-3-phosphate acyltransferase (C18:0), EC 2.3.1.15
   Glycerol 3-phosphate + Octadecanoyl-ACP (n-C18:0ACP) => 1-octadecanoyl-sn-glycerol 3-phosphate + acyl carrier protein  (cytosol)
   Genes: 0000000.0.peg.2311 [g304] and 0000000.0.peg.647 [g305]

114. 1-octadecanoyl-sn-glycerol 3-phosphate O-acyltransferase (n-C18:0), EC 2.3.1.51
   1-octadecanoyl-sn-glycerol 3-phosphate + Octadecanoyl-ACP (n-C18:0ACP) => acyl carrier protein + 1,2-dioctadecanoyl-sn-glycerol 3-phosphate  (cytosol)
   Genes: 0000000.0.peg.2709 [g42]

115. Lysophospholipase L1 (2-acylglycerophosphotidate, n-C18:0), EC 3.1.1.5
   1-octadecanoyl-sn-glycerol 3-phosphate + H2O => Glycerol 3-phosphate + H+ + octadecanoate (n-C18:0)  (cytosol)
   Genes: 0000000.0.peg.1443 [g434] or 0000000.0.peg.2198 [g435]

116. glycerol-3-phosphate acyltransferase (C18:1), EC 2.3.1.15
   Glycerol 3-phosphate + cis-octadec-11-enoyl-[acyl-carrier protein] (n-C18:1) => 1-octadec-11-enoyl-sn-glycerol 3-phosphate + acyl carrier protein  (cytosol)
   Genes: 0000000.0.peg.2311 [g304] and 0000000.0.peg.647 [g305]

117. 1-octadec-7-enoyl-sn-glycerol 3-phosphate O-acyltransferase (n-C18:1), EC 2.3.1.51
   1-octadec-11-enoyl-sn-glycerol 3-phosphate + cis-octadec-11-enoyl-[acyl-carrier protein] (n-C18:1) => acyl carrier protein + 1,2-dioctadec-11-enoyl-sn-glycerol 3-phosphate  (cytosol)
   Genes: 0000000.0.peg.2709 [g42]

118. CDP-diacylglycerol synthetase (n-C18:1), EC 2.7.7.41
   CTP + H+ + 1,2-dioctadec-11-enoyl-sn-glycerol 3-phosphate => CDP-1,2-dioctadec-11-enoylglycerol + Diphosphate  (cytosol)
   Genes: 0000000.0.peg.1558 [g195]

119. Phosphatidylglycerol synthase (n-C18:1), EC 2.7.8.5
   CDP-1,2-dioctadec-11-enoylglycerol + Glycerol 3-phosphate => CMP + H+ + Phosphatidylglycerophosphate (dioctadec-11-enoyl, n-C18:1)  (cytosol)
   Genes: 0000000.0.peg.1700 [g545]

120. phosphatidylglycerol phosphate phosphatase (n-C18:1), EC 3.1.3.27
   H2O + Phosphatidylglycerophosphate (dioctadec-11-enoyl, n-C18:1) => Phosphatidylglycerol (dioctadec-11-enoyl, n-C18:1) + phosphate  (cytosol)
   Genes: 0000000.0.peg.378 [g544]

121. Phosphatidylserine syntase (n-C18:1), EC 2.7.8.8
   CDP-1,2-dioctadec-11-enoylglycerol + L-serine => CMP + H+ + phosphatidylserine (dioctadec-11-enoyl, n-C18:1)  (cytosol)
   Genes: 0000000.0.peg.807 [g584]

122. Phosphatidylserine decarboxylase (n-C18:1), EC 4.1.1.65
   H+ + phosphatidylserine (dioctadec-11-enoyl, n-C18:1) => CO2 + phosphatidylethanolamine (dioctadec-11-enoyl, n-C18:1)  (cytosol)
   Genes: 0000000.0.peg.808 [g582]

123. Lysophospholipase L1 (2-acylglycerophosphotidate, n-C18:1), EC 3.1.1.5
   1-octadec-11-enoyl-sn-glycerol 3-phosphate + H2O => Glycerol 3-phosphate + H+ + octadecenoate (n-C18:1)  (cytosol)
   Genes: 0000000.0.peg.1443 [g434] or 0000000.0.peg.2198 [g435]

124. glycerol-3-phosphate dehydrogenase (NAD), EC 1.1.1.94
   Glycerol 3-phosphate + NAD+ <=> Dihydroxyacetone phosphate + H+ + NADH  (cytosol)
   Genes: 0000000.0.peg.1915 [g307] or 0000000.0.peg.2312 [g308]

125. Lysophospholipase L1 (2-acylglycerophosphoethanolamine, n-C12:0), EC 3.1.1.5
   1-Acyl-sn-glycero-3-phosphoethanolamine (n-C12:0) + H2O => laurate + sn-Glycero-3-phosphoethanolamine + H+  (cytosol)
   Genes: 0000000.0.peg.1443 [g434] or 0000000.0.peg.2198 [g435]

126. Glycerophosphodiester phosphodiesterase (Glycerophosphoethanolamine), EC 3.1.4.46
   sn-Glycero-3-phosphoethanolamine + H2O => etha + Glycerol 3-phosphate + H+  (cytosol)
   Genes: 0000000.0.peg.1032 [g366] or 0000000.0.peg.2729 [g367]

127. Lysophospholipase L1 (2-acylglycerophosphoethanolamine, n-C14:0), EC 3.1.1.5
   1-Acyl-sn-glycero-3-phosphoethanolamine (n-C14:0) + H2O => sn-Glycero-3-phosphoethanolamine + H+ + tetradecanoate (n-C14:0)  (cytosol)
   Genes: 0000000.0.peg.1443 [g434] or 0000000.0.peg.2198 [g435]

128. Lysophospholipase L1 (2-acylglycerophosphoethanolamine, n-C14:1), EC 3.1.1.5
   1-Acyl-sn-glycero-3-phosphoethanolamine (n-C14:1) + H2O => sn-Glycero-3-phosphoethanolamine + H+ + tetradecenoate (n-C14:1)  (cytosol)
   Genes: 0000000.0.peg.1443 [g434] or 0000000.0.peg.2198 [g435]

129. Lysophospholipase L1 (2-acylglycerophosphoethanolamine, n-C16:0), EC 3.1.1.5
   1-Acyl-sn-glycero-3-phosphoethanolamine (n-C16:0) + H2O => sn-Glycero-3-phosphoethanolamine + H+ + Hexadecanoate (n-C16:0)  (cytosol)
   Genes: 0000000.0.peg.1443 [g434] or 0000000.0.peg.2198 [g435]

130. Lysophospholipase L1 (2-acylglycerophosphoethanolamine, n-C16:1), EC 3.1.1.5
   1-Acyl-sn-glycero-3-phosphoethanolamine (n-C16:1) + H2O => sn-Glycero-3-phosphoethanolamine + H+ + Hexadecenoate (n-C16:1)  (cytosol)
   Genes: 0000000.0.peg.1443 [g434] or 0000000.0.peg.2198 [g435]

131. Lysophospholipase L1 (2-acylglycerophosphoethanolamine, n-C18:0), EC 3.1.1.5
   1-Acyl-sn-glycero-3-phosphoethanolamine (n-C18:0) + H2O => sn-Glycero-3-phosphoethanolamine + H+ + octadecanoate (n-C18:0)  (cytosol)
   Genes: 0000000.0.peg.1443 [g434] or 0000000.0.peg.2198 [g435]

132. Lysophospholipase L1 (2-acylglycerophosphoethanolamine, n-C18:1), EC 3.1.1.5
   1-Acyl-sn-glycero-3-phosphoethanolamine (n-C18:1) + H2O => sn-Glycero-3-phosphoethanolamine + H+ + octadecenoate (n-C18:1)  (cytosol)
   Genes: 0000000.0.peg.1443 [g434] or 0000000.0.peg.2198 [g435]

133. Lysophospholipase L1 (2-acylglycerophosphoglycerol, n-C12:0), EC 3.1.1.5
   1-Acyl-sn-glycero-3-phosphoglycerol (n-C12:0) + H2O => laurate + Glycerophosphoglycerol + H+  (cytosol)
   Genes: 0000000.0.peg.1443 [g434] or 0000000.0.peg.2198 [g435]

134. Glycerophosphodiester phosphodiesterase (Glycerophosphoglycerol), EC 3.1.4.46
   Glycerophosphoglycerol + H2O => Glycerol 3-phosphate + Glycerol + H+  (cytosol)
   Genes: 0000000.0.peg.1032 [g366] or 0000000.0.peg.2729 [g367]

135. Lysophospholipase L1 (2-acylglycerophosphoglycerol, n-C14:0), EC 3.1.1.5
   1-Acyl-sn-glycero-3-phosphoglycerol (n-C14:0) + H2O => Glycerophosphoglycerol + H+ + tetradecanoate (n-C14:0)  (cytosol)
   Genes: 0000000.0.peg.1443 [g434] or 0000000.0.peg.2198 [g435]

136. Lysophospholipase L1 (2-acylglycerophosphoglycerol, n-C14:1), EC 3.1.1.5
   1-Acyl-sn-glycero-3-phosphoglycerol (n-C14:1) + H2O => Glycerophosphoglycerol + H+ + tetradecenoate (n-C14:1)  (cytosol)
   Genes: 0000000.0.peg.1443 [g434] or 0000000.0.peg.2198 [g435]

137. Lysophospholipase L1 (2-acylglycerophosphoglycerol, n-C16:0), EC 3.1.1.5
   1-Acyl-sn-glycero-3-phosphoglycerol (n-C16:0) + H2O => Glycerophosphoglycerol + H+ + Hexadecanoate (n-C16:0)  (cytosol)
   Genes: 0000000.0.peg.1443 [g434] or 0000000.0.peg.2198 [g435]

138. Lysophospholipase L1 (2-acylglycerophosphoglycerol, n-C16:1), EC 3.1.1.5
   1-Acyl-sn-glycero-3-phosphoglycerol (n-C16:1) + H2O => Glycerophosphoglycerol + H+ + Hexadecenoate (n-C16:1)  (cytosol)
   Genes: 0000000.0.peg.1443 [g434] or 0000000.0.peg.2198 [g435]

139. Lysophospholipase L1 (2-acylglycerophosphoglycerol, n-C18:0), EC 3.1.1.5
   1-Acyl-sn-glycero-3-phosphoglycerol (n-C18:0) + H2O => Glycerophosphoglycerol + H+ + octadecanoate (n-C18:0)  (cytosol)
   Genes: 0000000.0.peg.1443 [g434] or 0000000.0.peg.2198 [g435]

140. Lysophospholipase L1 (2-acylglycerophosphoglycerol, n-C18:1), EC 3.1.1.5
   1-Acyl-sn-glycero-3-phosphoglycerol (n-C18:1) + H2O => Glycerophosphoglycerol + H+ + octadecenoate (n-C18:1)  (cytosol)
   Genes: 0000000.0.peg.1443 [g434] or 0000000.0.peg.2198 [g435]

141. Lysophospholipase L2 (2-acylglycerophosphotidate, n-C12:0), EC 3.1.1.5
   2-dodecanoyl-sn-glycerol 3-phosphate + H2O => laurate + Glycerol 3-phosphate + 2 H+  (cytosol)
   Genes: 0000000.0.peg.1443 [g434] or 0000000.0.peg.2198 [g435]

142. Lysophospholipase L2 (2-acylglycerophosphotidate, n-C14:0), EC 3.1.1.5
   2-tetradecanoyl-sn-glycerol 3-phosphate + H2O => Glycerol 3-phosphate + 2 H+ + tetradecanoate (n-C14:0)  (cytosol)
   Genes: 0000000.0.peg.1443 [g434] or 0000000.0.peg.2198 [g435]

143. Lysophospholipase L2 (2-acylglycerophosphotidate, n-C14:1), EC 3.1.1.5
   2-tetradec-7-enoyl-sn-glycerol 3-phosphate + H2O => Glycerol 3-phosphate + 2 H+ + tetradecenoate (n-C14:1)  (cytosol)
   Genes: 0000000.0.peg.1443 [g434] or 0000000.0.peg.2198 [g435]

144. Lysophospholipase L2 (2-acylglycerophosphotidate, n-C16:0), EC 3.1.1.5
   2-hexadecanoyl-sn-glycerol 3-phosphate + H2O => Glycerol 3-phosphate + 2 H+ + Hexadecanoate (n-C16:0)  (cytosol)
   Genes: 0000000.0.peg.1443 [g434] or 0000000.0.peg.2198 [g435]

145. Lysophospholipase L2 (2-acylglycerophosphotidate, n-C16:1), EC 3.1.1.5
   2-hexadec-9-enoyl-sn-glycerol 3-phosphate + H2O => Glycerol 3-phosphate + 2 H+ + Hexadecenoate (n-C16:1)  (cytosol)
   Genes: 0000000.0.peg.1443 [g434] or 0000000.0.peg.2198 [g435]

146. Lysophospholipase L2 (2-acylglycerophosphotidate, n-C18:0), EC 3.1.1.5
   2-octadecanoyl-sn-glycerol 3-phosphate + H2O => Glycerol 3-phosphate + 2 H+ + octadecanoate (n-C18:0)  (cytosol)
   Genes: 0000000.0.peg.1443 [g434] or 0000000.0.peg.2198 [g435]

147. Lysophospholipase L2 (2-acylglycerophosphotidate, n-C18:1), EC 3.1.1.5
   2-octadec-11-enoyl-sn-glycerol 3-phosphate + H2O => Glycerol 3-phosphate + 2 H+ + octadecenoate (n-C18:1)  (cytosol)
   Genes: 0000000.0.peg.1443 [g434] or 0000000.0.peg.2198 [g435]

148. Lysophospholipase L2 (2-acylglycerophosphoethanolamine, n-C12:0), EC 3.1.1.5
   2-Acyl-sn-glycero-3-phosphoethanolamine (n-C12:0) + H2O => laurate + sn-Glycero-3-phosphoethanolamine + H+  (cytosol)
   Genes: 0000000.0.peg.1443 [g434] or 0000000.0.peg.2198 [g435]

149. Lysophospholipase L2 (2-acylglycerophosphoethanolamine, n-C14:0), EC 3.1.1.5
   2-Acyl-sn-glycero-3-phosphoethanolamine (n-C14:0) + H2O => sn-Glycero-3-phosphoethanolamine + H+ + tetradecanoate (n-C14:0)  (cytosol)
   Genes: 0000000.0.peg.1443 [g434] or 0000000.0.peg.2198 [g435]

150. Lysophospholipase L2 (2-acylglycerophosphoethanolamine, n-C14:1), EC 3.1.1.5
   2-Acyl-sn-glycero-3-phosphoethanolamine (n-C14:1) + H2O => sn-Glycero-3-phosphoethanolamine + H+ + tetradecenoate (n-C14:1)  (cytosol)
   Genes: 0000000.0.peg.1443 [g434] or 0000000.0.peg.2198 [g435]

151. Lysophospholipase L2 (2-acylglycerophosphoethanolamine, n-C16:0), EC 3.1.1.5
   2-Acyl-sn-glycero-3-phosphoethanolamine (n-C16:0) + H2O => sn-Glycero-3-phosphoethanolamine + H+ + Hexadecanoate (n-C16:0)  (cytosol)
   Genes: 0000000.0.peg.1443 [g434] or 0000000.0.peg.2198 [g435]

152. Lysophospholipase L2 (2-acylglycerophosphoethanolamine, n-C16:1), EC 3.1.1.5
   2-Acyl-sn-glycero-3-phosphoethanolamine (n-C16:1) + H2O => sn-Glycero-3-phosphoethanolamine + H+ + Hexadecenoate (n-C16:1)  (cytosol)
   Genes: 0000000.0.peg.1443 [g434] or 0000000.0.peg.2198 [g435]

153. Lysophospholipase L2 (2-acylglycerophosphoethanolamine, n-C18:0), EC 3.1.1.5
   2-Acyl-sn-glycero-3-phosphoethanolamine (n-C18:0) + H2O => sn-Glycero-3-phosphoethanolamine + H+ + octadecanoate (n-C18:0)  (cytosol)
   Genes: 0000000.0.peg.1443 [g434] or 0000000.0.peg.2198 [g435]

154. Lysophospholipase L2 (2-acylglycerophosphoethanolamine, n-C18:1), EC 3.1.1.5
   2-Acyl-sn-glycero-3-phosphoethanolamine (n-C18:1) + H2O => sn-Glycero-3-phosphoethanolamine + H+ + octadecenoate (n-C18:1)  (cytosol)
   Genes: 0000000.0.peg.1443 [g434] or 0000000.0.peg.2198 [g435]

155. Lysophospholipase L2 (2-acylglycerophosphoglycerol, n-C12:0), EC 3.1.1.5
   2-Acyl-sn-glycero-3-phosphoglycerol (n-C12:0) + H2O => laurate + Glycerophosphoglycerol + H+  (cytosol)
   Genes: 0000000.0.peg.1443 [g434] or 0000000.0.peg.2198 [g435]

156. Lysophospholipase L2 (2-acylglycerophosphoglycerol, n-C14:0), EC 3.1.1.5
   2-Acyl-sn-glycero-3-phosphoglycerol (n-C14:0) + H2O => Glycerophosphoglycerol + H+ + tetradecanoate (n-C14:0)  (cytosol)
   Genes: 0000000.0.peg.1443 [g434] or 0000000.0.peg.2198 [g435]

157. Lysophospholipase L2 (2-acylglycerophosphoglycerol, n-C14:1), EC 3.1.1.5
   2-Acyl-sn-glycero-3-phosphoglycerol (n-C14:1) + H2O => Glycerophosphoglycerol + H+ + tetradecenoate (n-C14:1)  (cytosol)
   Genes: 0000000.0.peg.1443 [g434] or 0000000.0.peg.2198 [g435]

158. Lysophospholipase L2 (2-acylglycerophosphoglycerol, n-C16:0), EC 3.1.1.5
   2-Acyl-sn-glycero-3-phosphoglycerol (n-C16:0) + H2O => Glycerophosphoglycerol + H+ + Hexadecanoate (n-C16:0)  (cytosol)
   Genes: 0000000.0.peg.1443 [g434] or 0000000.0.peg.2198 [g435]

159. Lysophospholipase L2 (2-acylglycerophosphoglycerol, n-C16:1), EC 3.1.1.5
   2-Acyl-sn-glycero-3-phosphoglycerol (n-C16:1) + H2O => Glycerophosphoglycerol + H+ + Hexadecenoate (n-C16:1)  (cytosol)
   Genes: 0000000.0.peg.1443 [g434] or 0000000.0.peg.2198 [g435]

160. Lysophospholipase L2 (2-acylglycerophosphoglycerol, n-C18:0), EC 3.1.1.5
   2-Acyl-sn-glycero-3-phosphoglycerol (n-C18:0) + H2O => Glycerophosphoglycerol + H+ + octadecanoate (n-C18:0)  (cytosol)
   Genes: 0000000.0.peg.1443 [g434] or 0000000.0.peg.2198 [g435]

161. Lysophospholipase L2 (2-acylglycerophosphoglycerol, n-C18:1), EC 3.1.1.5
   2-Acyl-sn-glycero-3-phosphoglycerol (n-C18:1) + H2O => Glycerophosphoglycerol + H+ + octadecenoate (n-C18:1)  (cytosol)
   Genes: 0000000.0.peg.1443 [g434] or 0000000.0.peg.2198 [g435]

Subsystem: Glycerophospholipid metabolism